Cardiolipin Biosynthesis CL(20:5(5Z,8Z,11Z,14Z,17Z)/20:5(5Z,8Z,11Z,14Z,17Z)/20:3(11Z,14Z,17Z)/20:3(11Z,14Z,17Z)) (SMP0252184)

Organism: Homo sapiens
Category: Metabolite Pathway / Metabolic

Summary
Cardiolipin (CL) is an important component of the inner mitochondrial membrane where it constitutes about 20% of the total lipid composition. It is essential for the optimal function of numerous enzymes that are involved in mitochondrial energy metabolism (Wikipedia). Cardiolipin biosynthesis occurs mainly in the mitochondria, but there also exists an alternative synthesis route for CDP-diacylglycerol that takes place in the endoplasmic reticulum. This second route may supplement this pathway. All membrane-localized enzymes are coloured dark green in the image. First, dihydroxyacetone phosphate (or glycerone phosphate) from glycolysis is used by the cytosolic enzyme glycerol-3-phosphate dehydrogenase [NAD(+)] to synthesize sn-glycerol 3-phosphate. Second, the mitochondrial outer membrane enzyme glycerol-3-phosphate acyltransferase esterifies an acyl-group to the sn-1 position of sn-glycerol 3-phosphate to form 1-acyl-sn-glycerol 3-phosphate (lysophosphatidic acid or LPA). Third, the enzyme 1-acyl-sn-glycerol-3-phosphate acyltransferase converts LPA into phosphatidic acid (PA or 1,2-diacyl-sn-glycerol 3-phosphate) by esterifying an acyl-group to the sn-2 position of the glycerol backbone. PA is then transferred to the inner mitochondrial membrane to continue cardiolipin synthesis. Fourth, magnesium-dependent phosphatidate cytidylyltransferase catalyzes the conversion of PA into CDP-diacylglycerol. Fifth, CDP-diacylglycerol--glycerol-3-phosphate 3-phosphatidyltransferase synthesizes phosphatidylglycerophosphate (PGP). Sixth, phosphatidylglycerophosphatase and protein-tyrosine phosphatase dephosphorylates PGP to form phosphatidylglycerol (PG). Last, cardiolipin synthase catalyzes the synthesis of cardiolipin by transferring a phosphatidyl group from a second CDP-diacylglycerol to PG. It requires a divalent metal cation cofactor.

Reactions among these elements
1. Dihydroxyacetone phosphate + NADH => Glycerol 3-phosphate + NAD; enzyme: Glycerol-3-phosphate dehydrogenase [NAD(+)], cytoplasmic (GPD1)
2. CDP-DG(20:5(5Z,8Z,11Z,14Z,17Z)/20:5(5Z,8Z,11Z,14Z,17Z)) + Glycerol 3-phosphate => PGP(20:5(5Z,8Z,11Z,14Z,17Z)/20:5(5Z,8Z,11Z,14Z,17Z)) + Cytidine monophosphate; enzyme: CDP-diacylglycerol--glycerol-3-phosphate 3-phosphatidyltransferase, mitochondrial
3. Eicosapentaenoyl-CoA + Glycerol 3-phosphate => Coenzyme A + LysoPA(20:5(5Z,8Z,11Z,14Z,17Z)/0:0); enzyme: Glycerol-3-phosphate acyltransferase (GPAM)
4. LysoPA(20:5(5Z,8Z,11Z,14Z,17Z)/0:0) + Eicosapentaenoyl-CoA => Coenzyme A + PA(20:5(5Z,8Z,11Z,14Z,17Z)/20:5(5Z,8Z,11Z,14Z,17Z)); enzyme: 1-Acyl-sn-glycerol-3-phosphate acyltransferase epsilon

Proteins
Glycerol-3-phosphate dehydrogenase [NAD(+)], cytoplasmic (GPD1, P21695); 1-Acyl-sn-glycerol-3-phosphate acyltransferase epsilon (AGPAT5, Q9NUQ2); Phosphatidate cytidylyltransferase 2 (CDS2, O95674); CDP-diacylglycerol--glycerol-3-phosphate 3-phosphatidyltransferase, mitochondrial (PGS1, Q32NB8); Phosphatidylglycerophosphatase and protein-tyrosine phosphatase 1 (PTPMT1, Q8WUK0); Cardiolipin synthase (CRLS1, Q9UJA2); Glycerol-3-phosphate acyltransferase

Genes in the diagram
GPAM

Metabolites
CDP-DG(20:5(5Z,8Z,11Z,14Z,17Z)/20:5(5Z,8Z,11Z,14Z,17Z)); Coenzyme A; Cytidine monophosphate; Cytidine triphosphate; Dihydroxyacetone phosphate; Eicosapentaenoyl-CoA; Glycerol 3-phosphate; Hydrogen Ion; LysoPA(20:5(5Z,8Z,11Z,14Z,17Z)/0:0); NAD; NADH; PA(20:5(5Z,8Z,11Z,14Z,17Z)/20:5(5Z,8Z,11Z,14Z,17Z)); PG(16:0/16:0); PGP(20:5(5Z,8Z,11Z,14Z,17Z)/20:5(5Z,8Z,11Z,14Z,17Z)); Phosphate; Pyrophosphate; Water

References
PMID 16678169, PMID 21173190, PMID 22409430, PMID 16460752, PMID 24549054, PMID 7772607, PMID 14702039, PMID 17974005